Achromobacter xylosoxidans GCA_001957055.1 (cristalzucsd/Achromobacter_xylosoxidans): Intracellular demand
Organism: Achromobacter xylosoxidans
6 reactions.
The model file names no subsystems; reactions are grouped by the subsystem or pathway that their identifiers have in BiGG, VMH, KEGG or MetaCyc, so a group may be only a fragment of its pathway.

Boundary reactions, cytoplasm, leaves the system: S-Adenosyl-4-methylthio-2-oxobutanoate; 5'-deoxyribose; Oxamate; Aminoacetaldehyde; P-Cresol; (2R,4S)-2-methyl-2,3,3,4-tetrahydroxytetrahydrofuran.